One subsystem of Path2Models BMID000000141023, a genome-scale metabolic model of Vibrio vulnificus (strain MO6-24/O): 1 reaction and 1 gene.
The model assigns no subsystems; reactions are grouped by the KEGG pathway of their KEGG reaction, so a group may be only a fragment of its pathway. Arrows are two-way because the pipeline did not curate directions.

1. Phosphatidylcholine 2-acylhydrolase, EC 3.1.1.4
   arachidonate + 1-acylglycerophosphocholine <=> a 1,2-diacyl-sn-glycero-3-phosphocholine + H2O  (intracellular)
   Genes: VVMO6_01752

Subsystem: Arachidonic acid metabolism